Cardiolipin Biosynthesis CL(a-13:0/18:2(9Z,11Z)/i-21:0/a-17:0) (SMP0043593, PW044497)

Organism: Homo sapiens
Category: Disease

Description
Cardiolipin (CL) is an important component of the inner mitochondrial membrane where it constitutes about 20% of the total lipid composition. It is essential for the optimal function of numerous enzymes that are involved in mitochondrial energy metabolism. (Wikipedia) Cardiolipin biosynthesis occurs mainly in the mitochondria, but there also exists an alternative synthesis route for CDP-diacylglycerol that takes place in the endoplasmic reticulum. This second route may supplement this pathway. All membrane-localized enzymes are coloured dark green in the image. First, dihydroxyacetone phosphate (or glycerone phosphate) from glycolysis is used by the cytosolic enzyme glycerol-3-phosphate dehydrogenase [NAD(+)] to synthesize sn-glycerol 3-phosphate. Second, the mitochondrial outer membrane enzyme glycerol-3-phosphate acyltransferase esterifies an acyl-group to the sn-1 position of sn-glycerol 3-phosphate to form 1-acyl-sn-glycerol 3-phosphate (lysophosphatidic acid or LPA). Third, the enzyme 1-acyl-sn-glycerol-3-phosphate acyltransferase converts LPA into phosphatidic acid (PA or 1,2-diacyl-sn-glycerol 3-phosphate) by esterifying an acyl-group to the sn-2 position of the glycerol backbone. PA is then transferred to the inner mitochondrial membrane to continue cardiolipin synthesis. Fourth, magnesium-dependent phosphatidate cytidylyltransferase catalyzes the conversion of PA into CDP-diacylglycerol. Fifth, CDP-diacylglycerol--glycerol-3-phosphate 3-phosphatidyltransferase synthesizes phosphatidylglycerophosphate (PGP). Sixth, phosphatidylglycerophosphatase and protein-tyrosine phosphatase dephosphorylates PGP to form phosphatidylglycerol (PG). Last, cardiolipin synthase catalyzes the synthesis of cardiolipin by transferring a phosphatidyl group from a second CDP-diacylglycerol to PG. It requires a divalent metal cation cofactor. Newly synthesized cardiolipins undergo remodeling, a process carried out by the enzyme tafazzin. A mutated tafazzin gene disrupts this post-synthetic remodeling and causes Barth syndrome (BTHS), an X-linked human disease (PMID: 16973164). BTHS patients seem to lack acyl specificity and consequently, many potential cardiolipin species can exist (PMID: 16226238).

Reactions and transport
1. NADH + Dihydroxyacetone phosphate + Hydrogen Ion => NAD + Glycerol 3-phosphate; catalyst: Glycerol-3-phosphate dehydrogenase [NAD(+)], cytoplasmic (GPD1)
2. Anteisotridecanoyl-CoA + Glycerol 3-phosphate => Coenzyme A + LPA(a-13:0/0:0); catalyst: Glycerol-3-phosphate acyltransferase 1, mitochondrial (GPAM)
3. LPA(a-13:0/0:0) + (9Z,11Z)-Octadecadienoyl-CoA => Coenzyme A + PA(a-13:0/18:2(9Z,11Z)); catalyst: 1-acyl-sn-glycerol-3-phosphate acyltransferase epsilon (AGPAT5)
4. Cytidine triphosphate + PA(a-13:0/18:2(9Z,11Z)) => CDP-DG(a-13:0/18:2(9Z,11Z)) + Pyrophosphate; catalyst: Phosphatidate cytidylyltransferase 2 (CDS2); EC 2.7.7.41
5. CDP-DG(a-13:0/18:2(9Z,11Z)) + Glycerol 3-phosphate => Cytidine monophosphate + PGP(a-13:0/18:2(9Z,11Z)); catalyst: CDP-diacylglycerol--glycerol-3-phosphate 3-phosphatidyltransferase, mitochondrial (PGS1); EC 2.7.8.5
6. Water + PGP(a-13:0/18:2(9Z,11Z)) => PG(a-13:0/18:2(9Z,11Z)) + Phosphate; catalyst: Phosphatidylglycerophosphatase and protein-tyrosine phosphatase 1 (PTPMT1)
7. PG(a-13:0/18:2(9Z,11Z)) + CDP-DG(i-21:0/a-17:0) => Cytidine monophosphate + CL(a-13:0/18:2(9Z,11Z)/i-21:0/a-17:0); catalyst: Cardiolipin synthase (CRLS1)

Linked pathways
Glycolysis via Dihydroxyacetone phosphate

Proteins
Phosphatidate cytidylyltransferase 2 (CDS2, O95674); Cardiolipin synthase (CRLS1, Q9UJA2); CDP-diacylglycerol--glycerol-3-phosphate 3-phosphatidyltransferase, mitochondrial (PGS1, Q32NB8); Glycerol-3-phosphate acyltransferase 1, mitochondrial (GPAM, Q9HCL2); Glycerol-3-phosphate dehydrogenase [NAD(+)], cytoplasmic (GPD1, P21695); Phosphatidylglycerophosphatase and protein-tyrosine phosphatase 1 (PTPMT1, Q8WUK0); 1-acyl-sn-glycerol-3-phosphate acyltransferase epsilon (AGPAT5, Q9NUQ2)

Metabolites
(9Z,11Z)-Octadecadienoyl-CoA; Anteisotridecanoyl-CoA; CDP-DG(a-13:0/18:2(9Z,11Z)); CDP-DG(i-21:0/a-17:0); CL(a-13:0/18:2(9Z,11Z)/i-21:0/a-17:0); Coenzyme A; Cytidine monophosphate; Cytidine triphosphate; Dihydroxyacetone phosphate; Glycerol 3-phosphate; Hydrogen Ion; LPA(a-13:0/0:0); NAD; NADH; PA(a-13:0/18:2(9Z,11Z)); PG(a-13:0/18:2(9Z,11Z)); PGP(a-13:0/18:2(9Z,11Z)); Phosphate; Pyrophosphate; Water

References
PMID 16678169, PMID 21173190, PMID 22409430, PMID 18238778, PMID 16460752, PMID 24549054, PMID 7772607, PMID 14702039, PMID 17974005